Exchange and demand reactions in Escherichia coli str. K-12 substr. MG1655
Subsystem of model_irr (antoniofranky/COCOA.jl), a genome-scale metabolic model of Escherichia coli str. K-12 substr. MG1655. It holds 137 reactions.

Boundary reactions, extracellular space, leaves the system: 4-Amino-4-deoxy-L-arabinose modified core oligosaccharide lipid A; Cu2+; L-Malate; H2O; 4-Aminobutanoate; Hypoxanthine; Hexanoate (n-C6:0); Putrescine; potassium; Enterochelin; O2; (R)-Propane-1,2-diol; Adenosine; Fe3+; L-Isoleucine; Acetaldehyde; Glycerophosphoglycerol; L-alanine-D-glutamate-meso-2,6-diaminoheptanedioate-D-alanine; Guanine; phosphoethanolamine KDO(2)-lipid (A); L-Tyrosine; KDO(2)-lipid (A); L-Idonate; Fe-enterobactin; Xanthine; Thymine; Protoheme; Thymidine; Spermidine; Molybdate; Agmatine; H+; L-Glutamate; Sulfate; Phosphate; Cytidine; Cob(I)alamin; Glycerol 3-phosphate; Citrate; Reduced glutathione; KDO(2)-lipid IV(A); Quinate; L-Lysine; CO2; L-Asparagine; L-Lactate; L-Threonine; L-Aspartate; D-Glyceraldehyde; Glycolate; (enterobacterial common antigen)x4 core oligosaccharide lipid A; L-Alanine; L-Proline; 3-Hydroxypropanoate; Pyruvate; Allantoin; Formate; Dihydroxyacetone; Co2+; Glycine; L-Arginine; Fe2+; Indole; Inosine; L-Tryptophan; (R)-Glycerate; D-Gluconate; Ammonium; Mn2+; 2-Oxoglutarate; Acetate; Hydrogen sulfide; sn-Glycero-3-phosphoethanolamine; L-Histidine; Calcium; Ethanolamine; Zinc; L-Homoserine; Ornithine; Cys-Gly; O-Acetyl-L-serine; nickel; 5-Dehydro-D-gluconate; 5-Methylthio-D-ribose; D-Glucose; N-Acetyl-D-glucosamine(anhydrous)N-Acetylmuramic acid; Methanol; core oligosaccharide lipid A diphosphate; Xanthosine; L-alanine-D-glutamate-meso-2,6-diaminoheptanedioate; (S)-Propane-1,2-diol; L-Serine; cold adapted KDO(2)-lipid (A); D-Alanine; Ethanol; Succinate; Glycerol; core oligosaccharide lipid A; 1,5-Diaminopentane; Uridine; Adenine; Chloride; Uracil; L-Cysteine; D-Alanyl-D-alanine; L-Phenylalanine; Urea; D-Lactate; L-Leucine; L-Valine; magnesium.
Boundary reactions, extracellular space, enters the system: potassium; Ammonium; Calcium; D-Glucose; Molybdate; Cu2+; magnesium; H2O; Sulfate; Zinc; Co2+; Chloride; Fe2+; O2; CO2; Phosphate; Mn2+; H+; nickel; Fe3+; Cob(I)alamin.
Boundary reactions, cytosol, leaves the system: p-Cresol; 5'-deoxyribose; Oxamate; (2R,4S)-2-methyl-2,3,3,4-tetrahydroxytetrahydrofuran; S-Adenosyl-4-methylthio-2-oxobutanoate.